One subsystem of AGORA2 Enterococcus faecalis B16457, a genome-scale metabolic model of Enterococcus faecalis B16457, version 2.01: 22 reactions and 15 genes.

1. 4-amino-4-deoxychorismate synthase, EC 2.6.1.85
   chorismate + L-glutamine → 4-amino-4-deoxychorismate + L-glutamate  (cytosol)

2. 4-aminobenzoate synthase, EC 4.1.3.38
   4-amino-4-deoxychorismate → 4-Aminobenzoate + H+ + Pyruvate  (cytosol)

3. dihydropteroate synthase, EC 2.5.1.15
   2-Amino-4-hydroxy-6-hydroxymethyl-7,8-dihydropteridine + 4-Aminobenzoate → Dihydropteroate + H2O  (cytosol)
   Genes: Q95_RS03730

4. dihydrofolate synthase, EC 6.3.2.12
   ATP + Dihydropteroate + L-glutamate → ADP + 7,8-Dihydrofolate + H+ + phosphate  (cytosol)
   Genes: 1151187.3.358_11_19.peg

5. dihydrofolate reductase, EC 1.5.1.3
   7,8-Dihydrofolate + NADP+ ⇌ Folate + NADPH  (cytosol)
   Genes: Q95_RS11235

6. Dihydrofolate Reductase, EC 1.5.1.3
   7,8-Dihydrofolate + H+ + NADPH ⇌ NADP+ + 5,6,7,8-Tetrahydrofolate  (cytosol)
   Genes: 1151187.3.1523_12.peg or 1151187.3.2597_12.peg

7. TetrahydrofolateL-glutamate gamma-ligase (ADP-forming), EC 6.3.2.17
   ATP + L-glutamate + 5,6,7,8-Tetrahydrofolate → ADP + H+ + phosphate + Tetrahydrofolyl-[Glu](2)  (cytosol)
   Genes: 1151187.3.358_11_19.peg

8. Formate-Tetrahydrofolate Ligase, EC 6.3.2.17
   ATP + Formate + 5,6,7,8-Tetrahydrofolate → 10-Formyltetrahydrofolate + ADP + phosphate  (cytosol)
   Genes: Q95_RS10530

9. Folylpolyglutamate Synthetase (10Fthf), EC 6.3.2.17
   10-Formyltetrahydrofolate + ATP + 4 L-glutamate → 10-formyltetrahydrofolate-[Glu](5) + ADP + 3 H2O + H+ + phosphate  (cytosol)
   Genes: Q95_RS05420 and Q95_RS05420

10. Methenyltetrahydrofolate Cyclohydrolase, EC 3.5.4.9
   H2O + 5,10-Methenyltetrahydrofolate ⇌ 10-Formyltetrahydrofolate + H+  (cytosol)
   Genes: Q95_RS10530 or (Q95_RS13895 and Q95_RS13895)

11. dihydropteroate synthase, EC 2.5.1.15
   2-Amino-4-hydroxy-6-hydroxymethyl-7,8-dihydropteridine diphosphate + 4-Aminobenzoate → Dihydropteroate + Diphosphate  (cytosol)
   Genes: 1151187.3.19.peg

12. alkaline phosphatase (Dihydroneopterin), EC 3.1.3.1
   7,8-dihydroneopterin 3-triphosphate(4-) + 3 H2O → Dihydroneopterin + 2 H+ + 3 phosphate  (cytosol)
   Genes: Q95_RS05190

13. dihydroneopterin aldolase, EC 4.1.2.25
   Dihydroneopterin → 2-Amino-4-hydroxy-6-hydroxymethyl-7,8-dihydropteridine + glycolaldehyde  (cytosol)
   Genes: 1151187.3.15_7.peg

14. 2-amino-4-hydroxy-6-hydroxymethyldihydropteridine diphosphokinase, EC 2.7.6.3
   2-Amino-4-hydroxy-6-hydroxymethyl-7,8-dihydropteridine + ATP → 2-Amino-4-hydroxy-6-hydroxymethyl-7,8-dihydropteridine diphosphate + AMP + H+  (cytosol)
   Genes: 1151187.3.16.peg

15. Meso-diaminopimelate D-dehydrogenase, EC 1.4.1.16
   meso-2,6-Diaminoheptanedioate + H2O + NADP+ ⇌ H+ + L-2-Amino-6-oxopimelate + NADPH + Ammonium  (cytosol)
   Genes: 1151187.3.1597.peg

16. 5-Formethyltetrahydrofolate Cyclo-Ligase, EC 6.3.3.2
   5-formyltetrahydrofolate(2-) + ATP → ADP + 5,10-Methenyltetrahydrofolate + phosphate  (cytosol)
   Genes: Q95_RS06100

17. Methylenetetrahydrofolate Dehydrogenase (NADP), EC 1.5.1.5
   5,10-Methylenetetrahydrofolate + NADP+ ⇌ 5,10-Methenyltetrahydrofolate + NADPH  (cytosol)
   Genes: Q95_RS13895 and Q95_RS13895

18. methylenetetrahydrofolate reductase NADPH2, EC 1.5.1.20
   5-Methyltetrahydrofolate + NADP+ ⇌ 2 H+ + 5,10-Methylenetetrahydrofolate + NADPH  (cytosol)

19. GTP 7, 8-8, 9-Dihydrolase, EC 3.5.4.16
   GTP + H2O → Formamidopyrimidine nucleoside triphosphate  (cytosol)
   Genes: Q95_RS03720

20. Formamidopyrimidine Nucleoside Triphosphate 7, 8-8, 9-Dihydrolase, EC 3.5.4.16
   Formamidopyrimidine nucleoside triphosphate + H2O → 2,5-Diaminopyrimidine nucleoside triphosphate + Formate + H+  (cytosol)
   Genes: Q95_RS03720

21. GTP 7, 8-8, 9-Dihydrolase, EC 3.5.4.16
   2,5-Diaminopyrimidine nucleoside triphosphate → 2,5-Diamino-6-(5-triphosphoryl-3,4-trihydroxy-2-oxopentyl)- amino-4-oxopyrimidine  (cytosol)
   Genes: Q95_RS03720

22. 2-Amino-4-Hydroxy-6- (Erythro-1, 2, 3-Trihydroxypropyl) Dihydropteridine Triphosphate 7, 8-8, 9-Dihydrolase, EC 3.5.4.16
   7,8-dihydroneopterin 3-triphosphate(4-) + H2O → 2,5-Diamino-6-(5-triphosphoryl-3,4-trihydroxy-2-oxopentyl)- amino-4-oxopyrimidine  (cytosol)
   Genes: Q95_RS03720

Subsystem: Folate metabolism